Generated by homology with MetaCyc database (JunGeng/Microbiota-D3): N10-formyl-tetrahydrofolate biosynthesis
Organism: Bifidobacterium adolescentis ATCC 15703
6 reactions and 5 genes.

- L-serine + H4PteGlun ⇌ glycine + (-)CH2H4folate + H2O in the system. serine hydroxymethyltransferase;5,10-methylenetetrahydrofolate:glycine hydroxymethyltransferase (EC 2.1.2.1), encoded by glyA.
- (-)CH2H4folate + NADH + H+ → 5-METHYL-THF-GLU-N + NAD+ in the system. 5,10-methylenetetrahydrofolate reductase;methylene tetrahydrofolate reductase (EC 1.5.1.20), encoded by metF.
- dUMP + (-)CH2H4folate → DIHYDROFOLATE-GLU-N + dTMP in the system. dTMP synthase;thymidylate synthase;5,10-methylenetetrahydrofolate:dUMP C-methyltransferase (EC 2.1.1.45), encoded by BAD_RS02060.
- DIHYDROFOLATE-GLU-N + NADPH + H+ → NADP+ + H4PteGlun in the system. dihydrofolate reductase (EC 1.5.1.3), encoded by BAD_RS02065.
- (-)CH2H4folate + NADP+ ⇌ 5-10-METHENYL-THF-GLU-N + NADPH in the system. NADP-dependent methylene tetrahydrofolate dehydrogenase;NADP+-dependent methylenetetrahydrofolate dehydrogenase;NADP-dependent methylenetetrahydrofolate dehydrogenase;5,10-methylenetetrahydrofolate:NADP+ oxidoreductase (EC 1.5.1.5), encoded by BAD_RS03580.
- 5-10-METHENYL-THF-GLU-N + H2O ⇌ FORMYL-THF-GLU-N + H+ in the system. methenyl tetrahydrofolate cyclohydrolase;methenyltetrahydrofolate cyclohydrolase;5,10-methenyltetrahydrofolate 5-hydrolase (decyclizing);5,10-methenyl-tetrahydropteroyl-[gamma-Glu] 5-hydrolase (decyclizing) (EC 3.5.4.9), encoded by BAD_RS03580.